Tyrosine, Tryptophan, and Phenylalanine Metabolism in an organism or community that the file does not name
Subsystem of bin.3.permissive (franciscozorrilla/metaGEM), a genome-scale metabolic model of an organism or community that the file does not name. It holds 13 reactions and 2 genes.
The model file names no subsystems; reactions are grouped by the subsystem or pathway that their identifiers have in BiGG, VMH, KEGG or MetaCyc, so a group may be only a fragment of its pathway.

1. 3-deoxy-D-arabino-heptulosonate 7-phosphate synthetase (DDPA), EC 2.5.1.54
   D-Erythrose 4-phosphate + H2O + Phosphoenolpyruvate -> 2-Dehydro-3-deoxy-D-arabino-heptonate 7-phosphate + Phosphate  (cytosol)
   Genes: NODE_29_length_29630_cov_6_298123

2. 3-dehydroquinate synthase (DHQS), EC 4.2.3.4
   2-Dehydro-3-deoxy-D-arabino-heptonate 7-phosphate -> 3-Dehydroquinate + Phosphate  (cytosol)

3. Quinate dehydrogenase (QUINDH), EC 1.1.1.282
   NAD+ + Quinate <-> 3-Dehydroquinate + 2 H+ + NADH  (cytosol)

4. 3-dehydroquinate dehydratase, irreversible (DHQTi), EC 4.2.1.10
   3-Dehydroquinate -> 3-Dehydroshikimate + H2O  (cytosol)

5. Shikimate dehydrogenase (SHK3Dr), EC 1.1.1.282
   3-Dehydroshikimate + H+ + NADPH <-> NADP+ + Shikimate  (cytosol)

6. Shikimate kinase (SHKK), EC 2.7.1.71
   ATP + Shikimate -> ADP + H+ + Shikimate 5-phosphate  (cytosol)

7. 3-phosphoshikimate 1-carboxyvinyltransferase (PSCVT), EC 2.5.1.19
   Phosphoenolpyruvate + Shikimate 5-phosphate <-> 5-O-(1-Carboxyvinyl)-3-phosphoshikimate + Phosphate  (cytosol)

8. Chorismate synthase (CHORS), EC 4.2.3.5
   5-O-(1-Carboxyvinyl)-3-phosphoshikimate -> Chorismate + Phosphate  (cytosol)

9. Chorismate mutase (CHORM), EC 5.4.99.5
   Chorismate -> Prephenate  (cytosol)
   Genes: NODE_29_length_29630_cov_6_298123

10. Prephenate dehydratase (PPNDH), EC 4.2.1.91
   H+ + Prephenate -> CO2 + H2O + Phenylpyruvate  (cytosol)

11. Phenylalanine transaminase (PHETA1), EC 2.6.1.9
   2-Oxoglutarate + L-Phenylalanine <-> L-Glutamate + Phenylpyruvate  (cytosol)

12. Tryptophanase (L-tryptophan) (TRPAS2), EC 4.1.99.1
   H2O + L-Tryptophan <-> Indole + Ammonium + Pyruvate  (cytosol)

13. Tryptophan synthase (indole) (TRPS2), EC 4.2.1.20
   Indole + L-Serine -> H2O + L-Tryptophan  (cytosol)
   Genes: NODE_30_length_28875_cov_6_381055